AGORA2 Staphylococcus capitis CR0101: Starch and sucrose metabolism
Organism: Staphylococcus capitis CR0101
4 reactions and 4 genes.

reaction | equation | compartment | EC | gene rule | PMID
FFSD: beta-fructofuranosidase | Water + Sucrose 6-phosphate → D-Fructose + D-Glucose 6-phosphate | cytosol | 3.2.1.26 | - | -
G16BPS: 3 phospho D glyceroyl phosphate alpha D glucose 1 phosphate 6 phosphotransferase | 3-Phospho-D-glyceroyl phosphate + D-Glucose 1-phosphate ⇌ 3-Phospho-D-glycerate + Alpha-D-Glucose 1,6-bisphosphate | cytosol | - | g.209242.CDS.723 | -
MALT: Alpha-Glucosidase | Water + Maltose → 2 D-glucose | cytosol | 3.2.1.20 | g.209242.CDS.837 | -
MALTATr: maltose O-acetyltransferase | Acetyl-CoA + Maltose ⇌ Acetyl-maltose + Coenzyme A | cytosol | 2.3.1.79 | g.209242.CDS.1653 or g.209242.CDS.1196 | -

Genes: g.209242.CDS.723, g.209242.CDS.837, g.209242.CDS.1653, g.209242.CDS.1196